Lactobacillus_SEED_model (itsamit/BovineGut): D-Glutamine and D-glutamate metabolism
Organism: an organism or community that the file does not name
3 reactions and 2 genes.
The model file names no subsystems; reactions are grouped by the subsystem or pathway that their identifiers have in BiGG, VMH, KEGG or MetaCyc, so a group may be only a fragment of its pathway.

1. glutamate racemase, EC 5.1.1.3
   L-Glutamate <-> D-Glutamate  (cytosol_0)
   Genes: fig|6666666.1104740.peg.1320 or fig|6666666.1104740.peg.315

2. UDP-N-acetylmuramoyl-L-alanine:D-glutamate ligase(ADP-forming), EC 6.3.2.9
   D-Glutamate + ATP + UDP-N-acetylmuramoyl-L-alanine -> ADP + H+ + Phosphate + UDP-N-acetylmuramoyl-L-alanyl-D-glutamate  (cytosol_0)
   Genes: unknown gene

3. UDP-N-acetylmuramate:L-alanine ligase (ADP-forming), EC 6.3.2.8
   UDP-MurNAc + L-Alanine + ATP -> Phosphate + H+ + ADP + UDP-N-acetylmuramoyl-L-alanine  (cytosol_0)
   Genes: unknown gene